One subsystem of AGORA2 Streptococcus mutans ST6, a genome-scale metabolic model of Streptococcus mutans ST6, version 2.01: 6 reactions and 3 genes.

1. 4-(cytidine 5-diphospho)-2-C-methyl-D-erythritol kinase, EC 2.7.1.148
   4-(cytidine 5-diphospho)-2-C-methyl-D-erythritol + ATP => 2-phospho-4-(cytidine 5-diphospho)-2-C-methyl-D-erythritol + ADP + H+  (cytosol)
   Genes: SMU85_RS04605

2. Hexaprenyl-pyrophosphate-synthase, EC 2.5.1.83
   Farnesyl diphosphate + 3 Isopentenyl diphosphate => all-trans-Hexaprenyl diphosphate + 3 Diphosphate  (cytosol)

3. trans-hexaprenyltranstransferase, EC 2.5.1.30
   all-trans-Hexaprenyl diphosphate + Isopentenyl diphosphate => all-trans-Heptaprenyl diphosphate + Diphosphate  (cytosol)

4. all-trans-Heptaprenyltransferase, EC 2.5.1.90
   all-trans-Heptaprenyl diphosphate + Isopentenyl diphosphate => all-trans-Octaprenyl diphosphate + Diphosphate  (cytosol)

5. dimethylallyl-diphosphate:leachianone-G 2-dimethylallyltransferase
   Dimethylallyl diphosphate + Leachianone G <=> Diphosphate + Sophoraflavanone G  (cytosol)
   Genes: SMU85_RS08030

6. S-prenyl-L-cysteine:oxygen oxidoreductase
   H2O + O2 + Prenyl-L-cysteine => L-cysteine + Hydrogen peroxide + Prenal  (cytosol)
   Genes: msrA

Genes: SMU85_RS04605, SMU85_RS08030, msrA

Subsystem: Terpenoid backbone biosynthesis